Histidine metabolism - Acinetobacter baumannii SDF
KEGG pathway abm00340
Organism: Acinetobacter baumannii SDF (Prokaryotes > Bacteria > other Gammaproteobacteria > Acinetobacter)
Derived from the reference map by orthology, which does not show that the pathway is active here.
Class: Metabolism > Amino acid metabolism

Histidine biosynthesis, PRPP => histidine (module M00026, complete in this genome):
(1) 5-Phospho-alpha-D-ribose 1-diphosphate <=> 1-(5-Phospho-D-ribosyl)-ATP. 1-(5-Phospho-D-ribosyl)-ATP + Diphosphate <=> ATP + 5-Phospho-alpha-D-ribose 1-diphosphate (R01071, EC 2.4.2.17). Catalysed by ATP phosphoribosyltransferase: hisG (ABSDF2840); ATP phosphoribosyltransferase regulatory subunit: hisZ (ABSDF1436).
(2) 1-(5-Phospho-D-ribosyl)-ATP => Phosphoribosyl-AMP. 1-(5-Phospho-D-ribosyl)-ATP + H2O <=> Phosphoribosyl-AMP + Diphosphate (R04035, EC 3.6.1.31). Catalysed by phosphoribosyl-AMP cyclohydrolase / phosphoribosyl-ATP pyrophosphohydrolase: hisIE (ABSDF3170).
(3) Phosphoribosyl-AMP => 5-(5-Phospho-D-ribosylaminoformimino)-1-(5-phosphoribosyl)-imidazole-4-carboxamide. Phosphoribosyl-AMP + H2O <=> 5-(5-Phospho-D-ribosylaminoformimino)-1-(5-phosphoribosyl)-imidazole-4-carboxamide (R04037, EC 3.5.4.19). Catalysed by phosphoribosyl-AMP cyclohydrolase / phosphoribosyl-ATP pyrophosphohydrolase: hisIE.
(4) 5-(5-Phospho-D-ribosylaminoformimino)-1-(5-phosphoribosyl)-imidazole-4-carboxamide <=> N-(5'-Phospho-D-1'-ribulosylformimino)-5-amino-1-(5''-phospho-D-ribosyl)-4-imidazolecarboxamide (R04640, EC 5.3.1.16). Catalysed by phosphoribosylformimino-5-aminoimidazole carboxamide ribotide isomerase: hisA (ABSDF0237).
(5) N-(5'-Phospho-D-1'-ribulosylformimino)-5-amino-1-(5''-phospho-D-ribosyl)-4-imidazolecarboxamide => D-erythro-1-(Imidazol-4-yl)glycerol 3-phosphate. N-(5'-Phospho-D-1'-ribulosylformimino)-5-amino-1-(5''-phospho-D-ribosyl)-4-imidazolecarboxamide + L-Glutamine <=> D-erythro-1-(Imidazol-4-yl)glycerol 3-phosphate + 1-(5'-Phosphoribosyl)-5-amino-4-imidazolecarboxamide + L-Glutamate (R04558, EC 4.3.2.10). Catalysed by imidazole glycerol-phosphate synthase subunit HisF: hisF (ABSDF0227); imidazole glycerol-phosphate synthase subunit HisH: hisH (ABSDF0241).
(6) D-erythro-1-(Imidazol-4-yl)glycerol 3-phosphate => 3-(Imidazol-4-yl)-2-oxopropyl phosphate. D-erythro-1-(Imidazol-4-yl)glycerol 3-phosphate <=> 3-(Imidazol-4-yl)-2-oxopropyl phosphate + H2O (R03457, EC 4.2.1.19). Catalysed by imidazoleglycerol-phosphate dehydratase: hisB (ABSDF0242).
(7) 3-(Imidazol-4-yl)-2-oxopropyl phosphate <=> L-Histidinol phosphate. L-Histidinol phosphate + 2-Oxoglutarate <=> 3-(Imidazol-4-yl)-2-oxopropyl phosphate + L-Glutamate (R03243, EC 2.6.1.9). Catalysed by histidinol-phosphate aminotransferase: hisC (ABSDF2838).
(8) L-Histidinol phosphate => L-Histidinol. Reaction R03013. No gene is listed for this step.
(9) L-Histidinol => L-Histidinal. L-Histidinol + NAD+ <=> L-Histidinal + NADH + H+ (R03012, EC 1.1.1.23). Catalysed by histidinol dehydrogenase: hisD (ABSDF2839).
(10) L-Histidinal => L-Histidine. L-Histidinal + H2O + NAD+ <=> L-Histidine + NADH + H+ (R01163, EC 1.1.1.23). Catalysed by histidinol dehydrogenase: hisD.

Histidine degradation, histidine => N-formiminoglutamate => glutamate (module M00045, complete in this genome):
(1) L-Histidine => Urocanate. L-Histidine <=> Urocanate + Ammonia (R01168, EC 4.3.1.3). Catalysed by histidine ammonia-lyase: hutH (ABSDF3583).
(2) Urocanate => 4-Imidazolone-5-propanoate. 4-Imidazolone-5-propanoate <=> Urocanate + H2O (R02914, EC 4.2.1.49). Catalysed by urocanate hydratase: hutU (ABSDF3584).
(3) 4-Imidazolone-5-propanoate => N-Formimino-L-glutamate. 4-Imidazolone-5-propanoate + H2O <=> N-Formimino-L-glutamate (R02288, EC 3.5.2.7). Catalysed by imidazolonepropionase: hutI (ABSDF3581).
(4) N-Formimino-L-glutamate => N-Formyl-L-glutamate. Reaction R02286. No gene is listed for this step.
(5) N-Formyl-L-glutamate => L-Glutamate. Reaction R00525. No gene is listed for this step.
* Alternative to steps 4-5: N-Formimino-L-glutamate => L-Glutamate. N-Formimino-L-glutamate + H2O <=> L-Glutamate + Formamide (R02285, EC 3.5.3.8). Catalysed by formiminoglutamase: hutG (ABSDF3580).

Modules complete in this genome:
* Histidine biosynthesis, PRPP => histidine (M00026)
* Histidine degradation, histidine => N-formiminoglutamate => glutamate (M00045)
